# Phosphatidylethanolamine Biosynthesis PE(24:1(15Z)/20:3(5Z,8Z,11Z)) (PW168889)

Organism: Rattus norvegicus
Category: Metabolic
Propagated by homology from PW016754

## Description
Phosphatidylethanolamines (PE) are a class of phospholipids that incorporate a phosphoric acid headgroup into a diacylglycerol backbone. They are the second most abundant phospholipid in eukaryotic cell membranes, and contrary to phosphatidylcholine, it is concentrated with phosphatidylserine in the cell membrane's inner leaflet. In Homo sapiens, there exist two phosphatidylethanolamine biosynthesis pathways. In the visualization, all enzymes that are dark green in colour are membrane-localized. The first pathway synthesizes phosphatidylethanolamine from ethanolamine via the Kennedy pathway. First, the cytosol-localized enzyme choline/ethanolamine kinase catalyzes the conversion of choline into phosphocholine. Second, choline-phosphate cytidylyltransferase, localized to the endoplasmic reticulum membrane, catalyzes the conversion of phosphocholine to CDP-choline. Last, choline/ethanolaminephosphotransferase catalyzes phosphatidylcholine biosynthesis from CDP-choline. It requires either magnesium or manganese ions as cofactors. Phosphatidylethanolamine is also synthesized from phosphatidylserine at the mitochondrial inner membrane by phosphatidylserine decarboxylase. Phosphatidylserine, itself, is synthesized using a base-exchange reaction with phosphatidylcholine. This reaction is catalyzed by phosphatidylserine synthase which is located in the endoplasmic reticulum membrane.

## Reactions among these elements
1. Ethanolamine + Adenosine triphosphate => O-Phosphoethanolamine + Adenosine diphosphate + Hydrogen Ion; catalysed by Choline/ethanolamine kinase (Chka)
2. CDP-ethanolamine + DG(24:1(15Z)/20:3(5Z,8Z,11Z)/0:0) => Cytidine monophosphate + PE(24:1(15Z)/20:3(5Z,8Z,11Z)); catalysed by Choline/ethanolaminephosphotransferase
3. PC(24:1(15Z)/20:3(5Z,8Z,11Z)) + L-Serine => Choline + PS(24:1(15Z)/20:3(5Z,8Z,11Z)); catalysed by Phosphatidylserine synthase
4. PS(24:1(15Z)/20:3(5Z,8Z,11Z)) => PE(24:1(15Z)/20:3(5Z,8Z,11Z)) + Carbon dioxide; catalysed by Phosphatidylserine decarboxylase

## Proteins
Choline/ethanolamine kinase; Choline-phosphate cytidylyltransferase B; PhosphatidylSerine SYnthase; Choline/EthanolaminePhosphoTransferase

## Genes in the diagram
Etnk2, Pcyt1b, Ptdss1, Pisd, Selenoi

## Metabolites
Adenosine diphosphate; Adenosine triphosphate; Carbon dioxide; CDP-ethanolamine; Choline; Cytidine monophosphate; Cytidine triphosphate; DG(24:1(15Z)/20:3(5Z,8Z,11Z)/0:0); Ethanolamine; Hydrogen Ion; L-Serine; O-Phosphoethanolamine; PC(24:1(15Z)/20:3(5Z,8Z,11Z)); PE(24:1(15Z)/20:3(5Z,8Z,11Z)); Phosphatidylcholine; PS(24:1(15Z)/20:3(5Z,8Z,11Z)); Pyrophosphate